Pathway: Biosynthesis of secondary metabolites - Treponema phagedenis
KEGG pathway tphg01110
Organism: Treponema phagedenis (Prokaryotes > Bacteria > Spirochaetota > Treponema)
Projected from a reference pathway through KEGG orthologs, so not all of it need apply to this organism.
Class: Pathway map

[dTDP-L-Rha biosynthesis, Glc-1P => dTDP-L-Rha (module M00793, complete in this genome)]
1) D-Glucose 1-phosphate <=> dTDP-glucose. dTTP + D-Glucose 1-phosphate <=> Diphosphate + dTDP-glucose (R02328, EC 2.7.7.24). Catalysed by glucose-1-phosphate thymidylyltransferase: rfbA (FUT81_06785).
2) dTDP-glucose <=> dTDP-4-oxo-6-deoxy-D-glucose. dTDP-glucose <=> dTDP-4-oxo-6-deoxy-D-glucose + H2O (R06513, EC 4.2.1.46). Catalysed by dTDP-glucose 4,6-dehydratase: rfbB (FUT81_06770).
3) dTDP-4-oxo-6-deoxy-D-glucose <=> dTDP-4-dehydro-beta-L-rhamnose (R06514, EC 5.1.3.13). Catalysed by dTDP-4-dehydrorhamnose 3,5-epimerase: rfbC (FUT81_06780).
4) dTDP-4-dehydro-beta-L-rhamnose <=> dTDP-L-rhamnose. dTDP-L-rhamnose + NADP+ <=> dTDP-4-dehydro-beta-L-rhamnose + NADPH + H+ (R02777, EC 1.1.1.133). Catalysed by dTDP-4-dehydrorhamnose reductase: rfbD (FUT81_06775).

[Riboflavin biosynthesis, plants and bacteria, GTP => riboflavin/FMN/FAD (module M00125, partly present)]
1) GTP <=> 2,5-Diamino-6-(5-phospho-D-ribosylamino)pyrimidin-4(3H)-one. GTP + 4 H2O <=> Formate + 2,5-Diamino-6-(5-phospho-D-ribosylamino)pyrimidin-4(3H)-one + 2 Orthophosphate (R00425, EC 3.5.4.25). Catalysed by 3,4-dihydroxy 2-butanone 4-phosphate synthase / GTP cyclohydrolase II: FUT81_11100.
2) 2,5-Diamino-6-(5-phospho-D-ribosylamino)pyrimidin-4(3H)-one <=> 5-Amino-6-(5'-phosphoribosylamino)uracil. 2,5-Diamino-6-(5-phospho-D-ribosylamino)pyrimidin-4(3H)-one + H2O <=> 5-Amino-6-(5'-phosphoribosylamino)uracil + Ammonia (R03459, EC 3.5.4.26). Catalysed by diaminohydroxyphosphoribosylaminopyrimidine deaminase / 5-amino-6-(5-phosphoribosylamino)uracil reductase: ribD (FUT81_11085).
3) 5-Amino-6-(5'-phosphoribosylamino)uracil <=> 5-Amino-6-(5'-phospho-D-ribitylamino)uracil. 5-Amino-6-(5'-phospho-D-ribitylamino)uracil + NADP+ <=> 5-Amino-6-(5'-phosphoribosylamino)uracil + NADPH + H+ (R03458, EC 1.1.1.193). Catalysed by diaminohydroxyphosphoribosylaminopyrimidine deaminase / 5-amino-6-(5-phosphoribosylamino)uracil reductase: ribD.
4) 5-Amino-6-(5'-phospho-D-ribitylamino)uracil <=> 5-Amino-6-(1-D-ribitylamino)uracil. Reaction R07280. No gene is listed for this step.
5) New starting compound: D-Ribulose 5-phosphate <=> L-3,4-Dihydroxybutan-2-one 4-phosphate. D-Ribulose 5-phosphate <=> L-3,4-Dihydroxybutan-2-one 4-phosphate + Formate (R07281, EC 4.1.99.12). Catalysed by 3,4-dihydroxy 2-butanone 4-phosphate synthase / GTP cyclohydrolase II: FUT81_11100.
6) 5-Amino-6-(1-D-ribitylamino)uracil + L-3,4-Dihydroxybutan-2-one 4-phosphate <=> 6,7-Dimethyl-8-(D-ribityl)lumazine. 5-Amino-6-(1-D-ribitylamino)uracil + L-3,4-Dihydroxybutan-2-one 4-phosphate <=> 6,7-Dimethyl-8-(D-ribityl)lumazine + 2 H2O + Orthophosphate (R04457, EC 2.5.1.78). Catalysed by 6,7-dimethyl-8-ribityllumazine synthase: FUT81_11105.
7) 6,7-Dimethyl-8-(D-ribityl)lumazine <=> Riboflavin. 2 6,7-Dimethyl-8-(D-ribityl)lumazine <=> Riboflavin + 5-Amino-6-(1-D-ribitylamino)uracil (R00066, EC 2.5.1.9). Catalysed by riboflavin synthase: FUT81_11090.
8) Riboflavin <=> FMN. ATP + Riboflavin <=> ADP + FMN (R00549, EC 2.7.1.26). Catalysed by riboflavin kinase / FMN adenylyltransferase: FUT81_03455.
9) FMN <=> FAD. ATP + FMN <=> Diphosphate + FAD (R00161, EC 2.7.7.2). Catalysed by riboflavin kinase / FMN adenylyltransferase: FUT81_03455.

[C5 isoprenoid biosynthesis, non-mevalonate pathway (module M00096, partly present)]
1) D-Glyceraldehyde 3-phosphate + Pyruvate <=> 1-Deoxy-D-xylulose 5-phosphate. Pyruvate + D-Glyceraldehyde 3-phosphate <=> 1-Deoxy-D-xylulose 5-phosphate + CO2 (R05636, EC 2.2.1.7). Catalysed by 1-deoxy-D-xylulose-5-phosphate synthase: dxs (FUT81_11945).
2) 1-Deoxy-D-xylulose 5-phosphate <=> 2-C-Methyl-D-erythritol 4-phosphate. 2-C-Methyl-D-erythritol 4-phosphate + NADP+ <=> 1-Deoxy-D-xylulose 5-phosphate + NADPH + H+ (R05688, EC 1.1.1.267). Catalysed by 1-deoxy-D-xylulose-5-phosphate reductoisomerase: FUT81_10440.
3) 2-C-Methyl-D-erythritol 4-phosphate <=> 4-(Cytidine 5'-diphospho)-2-C-methyl-D-erythritol. 2-C-Methyl-D-erythritol 4-phosphate + CTP <=> 4-(Cytidine 5'-diphospho)-2-C-methyl-D-erythritol + Diphosphate (R05633, EC 2.7.7.60). Catalysed by 2-C-methyl-D-erythritol 4-phosphate cytidylyltransferase: FUT81_10520.
4) 4-(Cytidine 5'-diphospho)-2-C-methyl-D-erythritol <=> 2-Phospho-4-(cytidine 5'-diphospho)-2-C-methyl-D-erythritol. 4-(Cytidine 5'-diphospho)-2-C-methyl-D-erythritol + ATP <=> 2-Phospho-4-(cytidine 5'-diphospho)-2-C-methyl-D-erythritol + ADP (R05634, EC 2.7.1.148). Catalysed by 4-diphosphocytidyl-2-C-methyl-D-erythritol kinase: ispE (FUT81_01525).
5) 2-Phospho-4-(cytidine 5'-diphospho)-2-C-methyl-D-erythritol <=> 2-C-Methyl-D-erythritol 2,4-cyclodiphosphate. 2-Phospho-4-(cytidine 5'-diphospho)-2-C-methyl-D-erythritol <=> 2-C-Methyl-D-erythritol 2,4-cyclodiphosphate + CMP (R05637, EC 4.6.1.12). Catalysed by 2-C-methyl-D-erythritol 2,4-cyclodiphosphate synthase: FUT81_10525.
6) 2-C-Methyl-D-erythritol 2,4-cyclodiphosphate <=> 1-Hydroxy-2-methyl-2-butenyl 4-diphosphate. 2-C-Methyl-D-erythritol 2,4-cyclodiphosphate + 2 Reduced ferredoxin <=> 1-Hydroxy-2-methyl-2-butenyl 4-diphosphate + H2O + 2 Oxidized ferredoxin (R08689, EC 1.17.7.1). Catalysed by (E)-4-hydroxy-3-methylbut-2-enyl-diphosphate synthase: ispG (FUT81_08515). Alternatively: 1-Hydroxy-2-methyl-2-butenyl 4-diphosphate + H2O + Oxidized flavodoxin <=> 2-C-Methyl-D-erythritol 2,4-cyclodiphosphate + Reduced flavodoxin (R10859, EC 1.17.7.3). Catalysed by (E)-4-hydroxy-3-methylbut-2-enyl-diphosphate synthase: ispG.
7) 1-Hydroxy-2-methyl-2-butenyl 4-diphosphate <=> Isopentenyl diphosphate. 1-Hydroxy-2-methyl-2-butenyl 4-diphosphate + 2 Reduced ferredoxin + 2 H+ <=> Isopentenyl diphosphate + 2 Oxidized ferredoxin + H2O (R05884, EC 1.17.7.4). Catalysed by 4-hydroxy-3-methylbut-2-en-1-yl diphosphate reductase: ispH (FUT81_08070).
8) Isopentenyl diphosphate <=> Dimethylallyl diphosphate. Reaction R01123. No gene is listed for this step.

[Threonine biosynthesis, aspartate => homoserine => threonine (module M00018, partly present)]
1) L-Aspartate <=> 4-Phospho-L-aspartate. Reaction R00480. No gene is listed for this step.
2) 4-Phospho-L-aspartate <=> L-Aspartate 4-semialdehyde. L-Aspartate 4-semialdehyde + Orthophosphate + NADP+ <=> 4-Phospho-L-aspartate + NADPH + H+ (R02291, EC 1.2.1.11). Catalysed by aspartate-semialdehyde dehydrogenase: FUT81_04125.
3) L-Aspartate 4-semialdehyde <=> L-Homoserine. L-Homoserine + NAD+ <=> L-Aspartate 4-semialdehyde + NADH + H+ (R01773, EC 1.1.1.3). Catalysed by homoserine dehydrogenase: FUT81_04120. Alternatively: L-Homoserine + NADP+ <=> L-Aspartate 4-semialdehyde + NADPH + H+ (R01775, EC 1.1.1.3). Catalysed by homoserine dehydrogenase: FUT81_04120.
4) L-Homoserine <=> O-Phospho-L-homoserine. Reaction R01771. No gene is listed for this step.
5) O-Phospho-L-homoserine <=> L-Threonine. O-Phospho-L-homoserine + H2O <=> L-Threonine + Orthophosphate (R01466, EC 4.2.3.1). Catalysed by threonine synthase: FUT81_07970, FUT81_14610.

[Trehalose biosynthesis, D-glucose-1P => trehalose (module M00565, partly present)]
1) D-Glucose 1-phosphate <=> ADP-glucose. ATP + D-Glucose 1-phosphate <=> Diphosphate + ADP-glucose (R00948, EC 2.7.7.27). Catalysed by glucose-1-phosphate adenylyltransferase: FUT81_14535.
2) ADP-glucose <=> Amylose. ADP-glucose + Amylose <=> ADP + Amylose (R02421, EC 2.4.1.21). Catalysed by starch synthase: FUT81_11980, glgA (FUT81_12155).
3) Amylose <=> Starch. Reaction R02110. No gene is listed for this step.
4) Starch <=> Maltodextrin. Starch + n H2O <=> (n+1) Maltodextrin (R11261, EC 3.2.1.68). Catalysed by isoamylase: glgX (FUT81_00065).
5) Maltodextrin <=> 1-alpha-D-[(1->4)-alpha-D-Glucosyl](n-1)-alpha-D-glucopyranoside. Reaction R01824. No gene is listed for this step.
6) 1-alpha-D-[(1->4)-alpha-D-Glucosyl](n-1)-alpha-D-glucopyranoside <=> alpha,alpha-Trehalose. Reaction R11256. No gene is listed for this step.

[Further reactions]
* Acetyl-CoA <=> Acetoacetyl-CoA. 2 Acetyl-CoA <=> CoA + Acetoacetyl-CoA (R00238, EC 2.3.1.9). Catalysed by acetyl-CoA C-acetyltransferase: FUT81_12015.
* L-Histidinol phosphate <=> L-Histidinol. L-Histidinol phosphate + H2O <=> L-Histidinol + Orthophosphate (R03013, EC 3.1.3.15). Catalysed by histidinol-phosphatase (PHP family): FUT81_09890.
* L-Glutamate <=> L-Glutamyl-tRNA(Glu). tRNA(Glu) + L-Glutamate + ATP <=> L-Glutamyl-tRNA(Glu) + Diphosphate + AMP (R05578, EC 6.1.1.17). Catalysed by glutamyl-tRNA synthetase: FUT81_00140.
* 2-Phosphoglycolate <=> Glycolate. 2-Phosphoglycolate + H2O <=> Glycolate + Orthophosphate (R01334, EC 3.1.3.18). Catalysed by phosphoglycolate phosphatase: FUT81_05945.
* Glycine <=> L-Serine. 5,10-Methylenetetrahydrofolate + Glycine + H2O <=> Tetrahydrofolate + L-Serine (R00945, EC 2.1.2.1). Catalysed by glycine hydroxymethyltransferase: FUT81_05845.
* 1,4-Dihydroxy-2-naphthoate + all-trans-Polyprenyl diphosphate <=> Demethylmenaquinol. all-trans-Polyprenyl diphosphate + 1,4-Dihydroxy-2-naphthoate <=> Demethylmenaquinol + Diphosphate + CO2 (R10757, EC 2.5.1.74). Catalysed by 1,4-dihydroxy-2-naphthoate polyprenyltransferase: FUT81_04465.
* D-Fructose 6-phosphate <=> D-Mannose 6-phosphate. D-Mannose 6-phosphate <=> D-Fructose 6-phosphate (R00772, EC 5.3.1.8). Catalysed by mannose-6-phosphate isomerase: manA (FUT81_03300).
* Anthraniloyl-CoA <=> 2-Methylquinolin-4-ol. Anthraniloyl-CoA + 2 Malonyl-CoA <=> 2-Methylquinolin-4-ol + 3 CO2 + 3 CoA (R12049, EC 2.3.1.-). Catalysed by acyl carrier protein: acpP (FUT81_08700).
* L-Methionine <=> S-Adenosyl-L-methionine. Orthophosphate + Diphosphate + S-Adenosyl-L-methionine <=> ATP + L-Methionine + H2O (R00177, EC 2.5.1.6). Catalysed by S-adenosylmethionine synthetase: metK (FUT81_03870).
* 3-Dehydroquinate <=> 3-Dehydroshikimate. 3-Dehydroquinate <=> 3-Dehydroshikimate + H2O (R03084, EC 4.2.1.10). Catalysed by 3-dehydroquinate dehydratase / shikimate dehydrogenase: FUT81_03360.
* 3-Dehydroshikimate <=> Shikimate. Shikimate + NADP+ <=> 3-Dehydroshikimate + NADPH + H+ (R02413, EC 1.1.1.25). Catalysed by 3-dehydroquinate dehydratase / shikimate dehydrogenase: FUT81_03360.
* Phosphoenolpyruvate <=> 3-Phosphonopyruvate (R00661, EC 5.4.2.9). Catalysed by phosphoenolpyruvate phosphomutase / 2-hydroxyethylphosphonate cytidylyltransferase: aepX (FUT81_06855).
* 3-Phosphonopyruvate <=> Phosphonoacetaldehyde. 3-Phosphonopyruvate <=> Phosphonoacetaldehyde + CO2 (R04053, EC 4.1.1.82). Catalysed by phosphonopyruvate decarboxylase: aepY (FUT81_06850).
* 2-Hydroxyethylphosphonate <=> Cytidine 5'-{[hydroxy(2-hydroxyethyl)phosphonoyl]phosphate}. 2-Hydroxyethylphosphonate + CTP <=> Cytidine 5'-{[hydroxy(2-hydroxyethyl)phosphonoyl]phosphate} + Diphosphate (R12498, EC 2.7.7.104). Catalysed by phosphoenolpyruvate phosphomutase / 2-hydroxyethylphosphonate cytidylyltransferase: aepX.
* Carbamoyl phosphate <=> L-Citrulline. Carbamoyl phosphate + L-Ornithine <=> Orthophosphate + L-Citrulline (R01398, EC 2.1.3.3). Catalysed by ornithine carbamoyltransferase: argF (FUT81_13650).
* 2-Dehydropantoate <=> (R)-Pantoate. (R)-Pantoate + NADP+ <=> 2-Dehydropantoate + NADPH + H+ (R02472, EC 1.1.1.169). Catalysed by 2-dehydropantoate 2-reductase: FUT81_00330.
* Chorismate <=> Prephenate (R01715, EC 5.4.99.5). Catalysed by chorismate mutase: aroH (FUT81_11985).
* 12,18-Didecarboxysiroheme <=> Fe-coproporphyrin III (R12001). Catalysed by Fe-coproporphyrin III synthase: FUT81_05320.
* trans,trans-Farnesyl diphosphate <=> di-trans,poly-cis-Undecaprenyl diphosphate. trans,trans-Farnesyl diphosphate + 8 Isopentenyl diphosphate <=> di-trans,poly-cis-Undecaprenyl diphosphate + 8 Diphosphate (R06447, EC 2.5.1.31). Catalysed by undecaprenyl diphosphate synthase: uppS (FUT81_10430).
* Acetaldehyde <=> Acetate. Acetaldehyde + NAD+ + H2O <=> Acetate + NADH + H+ (R00710, EC 1.2.1.3). Catalysed by aldehyde dehydrogenase (NAD+): FUT81_01075.
* Phosphoenolpyruvate + Glycerone <=> Pyruvate + Glycerone phosphate (R01012, EC 2.7.1.121). Catalysed by phosphoenolpyruvate---glycerone phosphotransferase subunit DhaK: dhaK (FUT81_14895).
* Pyruvate <=> Phosphoenolpyruvate. ATP + Pyruvate <=> ADP + Phosphoenolpyruvate (R00200, EC 2.7.1.40). Catalysed by pyruvate kinase: pyk (FUT81_11155).
* Pyruvate <=> Acetyl-CoA. 2 Reduced ferredoxin + Acetyl-CoA + CO2 + 2 H+ <=> 2 Oxidized ferredoxin + Pyruvate + CoA (R01196, EC 1.2.7.1). Catalysed by pyruvate-ferredoxin/flavodoxin oxidoreductase: nifJ (FUT81_05565), nifJ (FUT81_09695).
* Oxaloacetate <=> Phosphoenolpyruvate. GTP + Oxaloacetate <=> GDP + Phosphoenolpyruvate + CO2 (R00431, EC 4.1.1.32). Catalysed by phosphoenolpyruvate carboxykinase (GTP): FUT81_13770.
* Oxaloacetate <=> Phosphoenolpyruvate. ITP + Oxaloacetate <=> IDP + Phosphoenolpyruvate + CO2 (R00726, EC 4.1.1.32). Catalysed by phosphoenolpyruvate carboxykinase (GTP): FUT81_13770.
* Dimethylallyl diphosphate <=> tRNA containing 6-isopentenyladenosine. Dimethylallyl diphosphate + tRNA adenine <=> Diphosphate + tRNA containing 6-isopentenyladenosine (R01122, EC 2.5.1.75). Catalysed by tRNA dimethylallyltransferase: miaA (FUT81_08980), miaA (FUT81_09020).
* Dimethylallyl diphosphate <=> 1-Hydroxy-2-methyl-2-butenyl 4-diphosphate. Dimethylallyl diphosphate + 2 Oxidized ferredoxin + H2O <=> 1-Hydroxy-2-methyl-2-butenyl 4-diphosphate + 2 Reduced ferredoxin + 2 H+ (R08210, EC 1.17.7.4). Catalysed by 4-hydroxy-3-methylbut-2-en-1-yl diphosphate reductase: ispH.
* L-Glutamate <=> 2-Oxoglutarate. 2 L-Glutamate + NADP+ <=> L-Glutamine + 2-Oxoglutarate + NADPH + H+ (R00114, EC 1.4.1.13). Catalysed by glutamate synthase (NADPH) small chain: gltA (FUT81_08570).
* L-Glutamate <=> L-Glutamyl 5-phosphate. ATP + L-Glutamate <=> ADP + L-Glutamyl 5-phosphate (R00239, EC 2.7.2.11). Catalysed by glutamate 5-kinase: proB (FUT81_08635).
* 3-Phospho-D-glycerate <=> 3-Phospho-D-glyceroyl phosphate. ATP + 3-Phospho-D-glycerate <=> ADP + 3-Phospho-D-glyceroyl phosphate (R01512, EC 2.7.2.3). Catalysed by phosphoglycerate kinase: FUT81_11360.
* L-Serine <=> Pyruvate. L-Serine <=> Pyruvate + Ammonia (R00220, EC 4.3.1.17, 4.3.1.19). Catalysed by L-serine dehydratase: sdaAA (FUT81_07575), sdaAB (FUT81_07580); threonine dehydratase: FUT81_09680.
* L-Cystathionine <=> L-Homocysteine. L-Cystathionine + H2O <=> L-Homocysteine + Ammonia + Pyruvate (R01286, EC 4.4.1.13). Catalysed by cysteine-S-conjugate beta-lyase: FUT81_13720.
* D-Glycerate <=> 2-Phospho-D-glycerate. D-Glycerate + ATP <=> 2-Phospho-D-glycerate + ADP (R08572, EC 2.7.1.165). Catalysed by glycerate 2-kinase: FUT81_08080.
* 2-Phospho-D-glycerate <=> Phosphoenolpyruvate. 2-Phospho-D-glycerate <=> Phosphoenolpyruvate + H2O (R00658, EC 4.2.1.11). Catalysed by enolase 1/2/3: eno (FUT81_00830).
* 2-Phospho-D-glycerate <=> 3-Phospho-D-glycerate (R01518, EC 5.4.2.11). Catalysed by 2,3-bisphosphoglycerate-dependent phosphoglycerate mutase: gpmA (FUT81_11380), FUT81_13155.
* Ammonia <=> Carbamoyl phosphate. ATP + Ammonia + HCO3- <=> ADP + Carbamoyl phosphate + H2O (R00150, EC 2.7.2.2). Catalysed by carbamate kinase: arcC (FUT81_13655).
* Ammonia <=> L-Glutamine. L-Glutamine + H2O <=> L-Glutamate + Ammonia (R00256, EC 3.5.1.2). Catalysed by glutaminase: glsA (FUT81_05720).
* L-Proline <=> (S)-1-Pyrroline-5-carboxylate. L-Proline + NAD+ <=> (S)-1-Pyrroline-5-carboxylate + NADH + H+ (R01248, EC 1.5.1.2). Catalysed by pyrroline-5-carboxylate reductase: proC (FUT81_00230), proC (FUT81_06700).
* L-Proline <=> (S)-1-Pyrroline-5-carboxylate. L-Proline + NADP+ <=> (S)-1-Pyrroline-5-carboxylate + NADPH + H+ (R01251, EC 1.5.1.2). Catalysed by pyrroline-5-carboxylate reductase: proC.
* ATP + Glycerol <=> ADP + sn-Glycerol 3-phosphate (R00847, EC 2.7.1.30). Catalysed by glycerol kinase: glpK (FUT81_00905).
* Links D-Glyceraldehyde and D-Glycerate. D-Glyceraldehyde + NAD+ + H2O <=> D-Glycerate + NADH + H+ (R01752, EC 1.2.1.3). Catalysed by aldehyde dehydrogenase (NAD+): FUT81_01075.
* Phosphatidate <=> CDP-diacylglycerol. CTP + Phosphatidate <=> Diphosphate + CDP-diacylglycerol (R01799, EC 2.7.7.41). Catalysed by phosphatidate cytidylyltransferase: FUT81_10435.
* Phosphatidate <=> 1-Acyl-sn-glycerol 3-phosphate. Phosphatidate + CoA <=> 1-Acyl-sn-glycerol 3-phosphate + Acyl-CoA (R02241, EC 2.3.1.51). Catalysed by 1-acyl-sn-glycerol-3-phosphate acyltransferase: FUT81_05290.
* L-Glutamate 5-semialdehyde <=> L-Glutamyl 5-phosphate. L-Glutamate 5-semialdehyde + Orthophosphate + NADP+ <=> L-Glutamyl 5-phosphate + NADPH + H+ (R03313, EC 1.2.1.41). Catalysed by glutamate-5-semialdehyde dehydrogenase: FUT81_08640.
* L-Ornithine <=> Putrescine. L-Ornithine <=> Putrescine + CO2 (R00670, EC 4.1.1.17). Catalysed by ornithine decarboxylase: FUT81_05200.
* sn-Glycerol 3-phosphate <=> Glycerone phosphate. sn-Glycerol 3-phosphate + NAD+ <=> Glycerone phosphate + NADH + H+ (R00842, EC 1.1.1.94). Catalysed by glycerol-3-phosphate dehydrogenase (NAD(P)+): FUT81_13715.
* sn-Glycerol 3-phosphate <=> Glycerone phosphate. sn-Glycerol 3-phosphate + NADP+ <=> Glycerone phosphate + NADPH + H+ (R00844, EC 1.1.1.94). Catalysed by glycerol-3-phosphate dehydrogenase (NAD(P)+): FUT81_13715.
* sn-Glycerol 3-phosphate <=> Glycerone phosphate. sn-Glycerol 3-phosphate + FAD <=> Glycerone phosphate + FADH2 (R00848, EC 1.1.5.3). Catalysed by glycerol-3-phosphate dehydrogenase: FUT81_00900.
* D-Ribulose 5-phosphate <=> D-Xylulose 5-phosphate (R01529, EC 5.1.3.1). Catalysed by ribulose-phosphate 3-epimerase: rpe (FUT81_09095).
* D-Fructose 6-phosphate <=> D-Fructose 1,6-bisphosphate. ATP + D-Fructose 6-phosphate <=> ADP + D-Fructose 1,6-bisphosphate (R00756, EC 2.7.1.11). Catalysed by 6-phosphofructokinase 1: FUT81_05415; ATP-dependent phosphofructokinase / diphosphate-dependent phosphofructokinase: FUT81_01185.
* D-Fructose 1,6-bisphosphate <=> Glycerone phosphate + D-Glyceraldehyde 3-phosphate (R01068, EC 4.1.2.13). Catalysed by fructose-bisphosphate aldolase, class II: FUT81_01780, FUT81_04230.
* D-Glyceraldehyde 3-phosphate <=> Glycerone phosphate (R01015, EC 5.3.1.1). Catalysed by triosephosphate isomerase (TIM): FUT81_11365.
* D-Glyceraldehyde 3-phosphate <=> 3-Phospho-D-glyceroyl phosphate. D-Glyceraldehyde 3-phosphate + Orthophosphate + NAD+ <=> 3-Phospho-D-glyceroyl phosphate + NADH + H+ (R01061, EC 1.2.1.12). Catalysed by glyceraldehyde 3-phosphate dehydrogenase (phosphorylating): gap (FUT81_10050).
* D-Glyceraldehyde 3-phosphate + D-Fructose 6-phosphate <=> D-Erythrose 4-phosphate + D-Xylulose 5-phosphate. D-Fructose 6-phosphate + D-Glyceraldehyde 3-phosphate <=> D-Erythrose 4-phosphate + D-Xylulose 5-phosphate (R01067, EC 2.2.1.1). Catalysed by transketolase: tkt (FUT81_11610), FUT81_12620, FUT81_12625.
* D-Glyceraldehyde 3-phosphate + Sedoheptulose 7-phosphate <=> D-Xylulose 5-phosphate + D-Ribose 5-phosphate. Sedoheptulose 7-phosphate + D-Glyceraldehyde 3-phosphate <=> D-Ribose 5-phosphate + D-Xylulose 5-phosphate (R01641, EC 2.2.1.1). Catalysed by transketolase: tkt, FUT81_12620, FUT81_12625.
* D-Ribose 5-phosphate <=> 5-Phospho-alpha-D-ribose 1-diphosphate. ATP + D-Ribose 5-phosphate <=> AMP + 5-Phospho-alpha-D-ribose 1-diphosphate (R01049, EC 2.7.6.1). Catalysed by ribose-phosphate pyrophosphokinase: prs (FUT81_00985).
* D-Ribose 5-phosphate <=> D-Ribulose 5-phosphate (R01056, EC 5.3.1.6). Catalysed by ribose 5-phosphate isomerase A: rpiA (FUT81_03355).
* D-Fructose 6-phosphate <=> D-Fructose 1,6-bisphosphate. Diphosphate + D-Fructose 6-phosphate <=> Orthophosphate + D-Fructose 1,6-bisphosphate (R00764, EC 2.7.1.90). Catalysed by diphosphate-dependent phosphofructokinase: FUT81_10830; ATP-dependent phosphofructokinase / diphosphate-dependent phosphofructokinase: FUT81_01185.
* L-Arginine <=> L-Citrulline. L-Arginine + H2O <=> L-Citrulline + Ammonia (R00552, EC 3.5.3.6). Catalysed by arginine deiminase: arcA (FUT81_13645).
* D-Glucose 1-phosphate <=> alpha-D-Glucose 6-phosphate (R00959, EC 5.4.2.2). Catalysed by phosphoglucomutase: FUT81_01730, FUT81_06620.
* alpha-D-Glucose 6-phosphate <=> beta-D-Glucose 6-phosphate (R02739, EC 5.3.1.9). Catalysed by glucose-6-phosphate isomerase: FUT81_13840.
* alpha-D-Glucose 6-phosphate <=> beta-D-Fructose 6-phosphate (R02740, EC 5.3.1.9). Catalysed by glucose-6-phosphate isomerase: FUT81_13840.
* alpha-D-Glucose 6-phosphate <=> D-Fructose 6-phosphate (R13199, EC 5.3.1.9). Catalysed by glucose-6-phosphate isomerase: FUT81_13840.
* D-Glucose 1-phosphate <=> D-Glucose 6-phosphate (R08639, EC 5.4.2.2). Catalysed by phosphoglucomutase: FUT81_01730, FUT81_06620.
* D-Glucose 6-phosphate <=> D-Glucose. ATP + D-Glucose <=> ADP + D-Glucose 6-phosphate (R00299, EC 2.7.1.1). Catalysed by hexokinase: FUT81_00670.
* D-Glucose 6-phosphate <=> D-Fructose 6-phosphate (R00771, EC 5.3.1.9). Catalysed by glucose-6-phosphate isomerase: FUT81_13840.
* myo-Inositol <=> 2,4,6/3,5-Pentahydroxycyclohexanone. myo-Inositol + NAD+ <=> 2,4,6/3,5-Pentahydroxycyclohexanone + NADH + H+ (R01183, EC 1.1.1.18). Catalysed by myo-inositol 2-dehydrogenase / D-chiro-inositol 1-dehydrogenase: iolG (FUT81_04235), iolG (FUT81_07245).
* Starch <=> D-Glucose 1-phosphate. Starch + Orthophosphate <=> Amylose + D-Glucose 1-phosphate (R02111, EC 2.4.1.1). Catalysed by glycogen phosphorylase: FUT81_14530; 4-alpha-glucanotransferase: malQ (FUT81_06105), FUT81_06420.
* L-Homoserine <=> O-Succinyl-L-homoserine. Succinyl-CoA + L-Homoserine <=> CoA + O-Succinyl-L-homoserine (R01777, EC 2.3.1.46). Catalysed by homoserine O-succinyltransferase/O-acetyltransferase: metA (FUT81_04130).
* L-Threonine <=> Glycine. L-Threonine <=> Glycine + Acetaldehyde (R00751, EC 4.1.2.48). Catalysed by threonine aldolase: FUT81_06305, ltaE (FUT81_13945).
* L-Threonine <=> 2-Oxobutanoate. L-Threonine <=> 2-Oxobutanoate + Ammonia (R00996, EC 4.3.1.19). Catalysed by threonine dehydratase: FUT81_09680.
* Aminofructose 6-phosphate <=> Iminoerythrose 4-phosphate. Aminofructose 6-phosphate + D-Ribose 5-phosphate <=> Iminoerythrose 4-phosphate + Sedoheptulose 7-phosphate (R06590, EC 2.2.1.1). Catalysed by transketolase: tkt, FUT81_12620, FUT81_12625.
* AMP <=> ADP. ATP + AMP <=> 2 ADP (R00127, EC 2.7.4.3). Catalysed by adenylate kinase: FUT81_08685.
* IMP <=> 1-(5'-Phosphoribosyl)-5-formamido-4-imidazolecarboxamide. IMP + H2O <=> 1-(5'-Phosphoribosyl)-5-formamido-4-imidazolecarboxamide (R01127, EC 3.5.4.10). Catalysed by phosphoribosylaminoimidazolecarboxamide formyltransferase / IMP cyclohydrolase: purH (FUT81_02165).
* IMP <=> Xanthosine 5'-phosphate. IMP + NAD+ + H2O <=> Xanthosine 5'-phosphate + NADH + H+ (R01130, EC 1.1.1.205). Catalysed by IMP dehydrogenase: FUT81_01425.
* Xanthosine 5'-phosphate <=> Xanthosine. Xanthosine 5'-phosphate + H2O <=> Xanthosine + Orthophosphate (R02719, EC 3.1.3.5). Catalysed by 5'/3'-nucleotidase: surE (FUT81_09930); 5'-nucleotidase / UDP-sugar diphosphatase: nadN (FUT81_02015), nadN (FUT81_02940).
* Xanthosine <=> Xanthine. Xanthosine + Orthophosphate <=> Xanthine + alpha-D-Ribose 1-phosphate (R02297, EC 2.4.2.1). Catalysed by purine-nucleoside phosphorylase: deoD (FUT81_05355).
* L-Asparagine <=> L-Aspartate. ATP + L-Aspartate + Ammonia <=> AMP + Diphosphate + L-Asparagine (R00483, EC 6.3.1.1). Catalysed by aspartate--ammonia ligase: FUT81_06270.
* Ethanol <=> Acetaldehyde. Ethanol + NAD+ <=> Acetaldehyde + NADH + H+ (R00754, EC 1.1.1.1). Catalysed by acetaldehyde dehydrogenase / alcohol dehydrogenase: adhE (FUT81_00280).
* 5-Phosphoribosylamine <=> 5-Phospho-alpha-D-ribose 1-diphosphate. 5-Phosphoribosylamine + Diphosphate + L-Glutamate <=> L-Glutamine + 5-Phospho-alpha-D-ribose 1-diphosphate + H2O (R01072, EC 2.4.2.14). Catalysed by amidophosphoribosyltransferase: FUT81_13245.
* Butanoyl-CoA <=> Crotonoyl-CoA. Butanoyl-CoA + FAD <=> FADH2 + Crotonoyl-CoA (R01175, EC 1.3.8.1). Catalysed by butyryl-CoA dehydrogenase: FUT81_13575.
* alpha-D-Glucose <=> beta-D-Glucose (R01602, EC 5.1.3.3). Catalysed by aldose 1-epimerase: FUT81_00145.
* beta-D-Glucose <=> beta-D-Glucose 6-phosphate. ATP + beta-D-Glucose <=> ADP + beta-D-Glucose 6-phosphate (R01600, EC 2.7.1.1). Catalysed by hexokinase: FUT81_00670.
* Apo-[acyl-carrier protein] <=> Acyl-carrier protein. CoA + Apo-[acyl-carrier protein] <=> Adenosine 3',5'-bisphosphate + Acyl-carrier protein (R01625, EC 2.7.8.7). Catalysed by holo-[acyl-carrier protein] synthase: FUT81_11965.
* alpha-D-Glucose <=> alpha-D-Glucose 6-phosphate. ATP + alpha-D-Glucose <=> ADP + alpha-D-Glucose 6-phosphate (R01786, EC 2.7.1.1). Catalysed by hexokinase: FUT81_00670.
* Bilirubin beta-diglucuronide <=> D-Urobilinogen. Bilirubin beta-diglucuronide + 2 H2O + 3 Reduced acceptor <=> D-Urobilinogen + 2 D-Glucuronate + 3 Acceptor (R04979, EC 3.2.1.31). Catalysed by beta-glucuronidase: uidA (FUT81_00190).
* (S)-3-Hydroxybutanoyl-CoA <=> Crotonoyl-CoA. (S)-3-Hydroxybutanoyl-CoA <=> Crotonoyl-CoA + H2O (R03026, EC 4.2.1.150). Catalysed by short-chain-enoyl-CoA hydratase: FUT81_11995.
* (S)-2-Methylbutanoyl-CoA <=> 2-Methylbut-2-enoyl-CoA. (S)-2-Methylbutanoyl-CoA + Acceptor <=> 2-Methylbut-2-enoyl-CoA + Reduced acceptor (R03172, EC 1.3.8.1). Catalysed by butyryl-CoA dehydrogenase: FUT81_13575.
* 5-Phosphoribosylamine <=> 5'-Phosphoribosylglycinamide. ATP + 5-Phosphoribosylamine + Glycine <=> ADP + Orthophosphate + 5'-Phosphoribosylglycinamide (R04144, EC 6.3.4.13). Catalysed by phosphoribosylamine---glycine ligase: purD (FUT81_02160).
* 5'-Phosphoribosylglycinamide <=> 5'-Phosphoribosyl-N-formylglycinamide. 10-Formyltetrahydrofolate + 5'-Phosphoribosylglycinamide <=> Tetrahydrofolate + 5'-Phosphoribosyl-N-formylglycinamide (R04325, EC 2.1.2.2). Catalysed by phosphoribosylglycinamide formyltransferase 1: FUT81_14710.
* 5'-Phosphoribosyl-N-formylglycinamide <=> 2-(Formamido)-N1-(5'-phosphoribosyl)acetamidine. ATP + 5'-Phosphoribosyl-N-formylglycinamide + L-Glutamine + H2O <=> ADP + Orthophosphate + 2-(Formamido)-N1-(5'-phosphoribosyl)acetamidine + L-Glutamate (R04463, EC 6.3.5.3). Catalysed by phosphoribosylformylglycinamidine synthase: FUT81_13255.
* 2-(Formamido)-N1-(5'-phosphoribosyl)acetamidine <=> Aminoimidazole ribotide. ATP + 2-(Formamido)-N1-(5'-phosphoribosyl)acetamidine <=> ADP + Orthophosphate + Aminoimidazole ribotide (R04208, EC 6.3.3.1). Catalysed by phosphoribosylformylglycinamidine cyclo-ligase: FUT81_14715.
* 5-Carboxyamino-1-(5-phospho-D-ribosyl)imidazole <=> 1-(5-Phospho-D-ribosyl)-5-amino-4-imidazolecarboxylate (R07405, EC 5.4.99.18). Catalysed by 5-(carboxyamino)imidazole ribonucleotide mutase: purE (FUT81_13250).
* 1-(5-Phospho-D-ribosyl)-5-amino-4-imidazolecarboxylate <=> 1-(5'-Phosphoribosyl)-5-amino-4-(N-succinocarboxamide)-imidazole. ATP + 1-(5-Phospho-D-ribosyl)-5-amino-4-imidazolecarboxylate + L-Aspartate <=> ADP + Orthophosphate + 1-(5'-Phosphoribosyl)-5-amino-4-(N-succinocarboxamide)-imidazole (R04591, EC 6.3.2.6). Catalysed by phosphoribosylaminoimidazole-succinocarboxamide synthase: FUT81_13260.
* 1-(5'-Phosphoribosyl)-5-amino-4-imidazolecarboxamide <=> 1-(5'-Phosphoribosyl)-5-formamido-4-imidazolecarboxamide. 10-Formyltetrahydrofolate + 1-(5'-Phosphoribosyl)-5-amino-4-imidazolecarboxamide <=> Tetrahydrofolate + 1-(5'-Phosphoribosyl)-5-formamido-4-imidazolecarboxamide (R04560, EC 2.1.2.3). Catalysed by phosphoribosylaminoimidazolecarboxamide formyltransferase / IMP cyclohydrolase: purH.
* Links Sinigrin and Sinigrin-6-phosphate. Sinigrin + Protein N(pi)-phospho-L-histidine <=> Sinigrin-6-phosphate + Protein histidine (R13791, EC 2.7.1.-). Catalysed by beta-glucoside PTS system EIICBA component: FUT81_06345.
* D-Fructose <=> D-Fructose 6-phosphate. ATP + D-Fructose <=> ADP + D-Fructose 6-phosphate (R00760, EC 2.7.1.1). Catalysed by hexokinase: FUT81_00670.
* Sinigrin-6-phosphate + H2O <=> Allyl isothiocyanate + Sulfate + D-Glucose 6-phosphate (R13792, EC 3.2.1.86). Catalysed by 6-phospho-beta-glucosidase: FUT81_06355.

[Other genes on the map]
* FUT81_07585: pyruvate, phosphate dikinase [K01006; EC 2.7.9.1]
* FUT81_08760: pyruvate, phosphate dikinase [K01006; EC 2.7.9.1]

[Modules complete in this genome]
* dTDP-L-Rha biosynthesis, Glc-1P => dTDP-L-Rha (M00793)

[Related pathways]
* Glycolysis / Gluconeogenesis; Citrate cycle (TCA cycle); Pentose phosphate pathway; Ascorbate and aldarate metabolism; Arginine biosynthesis; Purine metabolism; Alanine, aspartate and glutamate metabolism; Glycine, serine and threonine metabolism; Cysteine and methionine metabolism; Valine, leucine and isoleucine degradation; Lysine biosynthesis; Carbapenem biosynthesis; Histidine metabolism; Tryptophan metabolism; Phenylalanine, tyrosine and tryptophan biosynthesis; Phosphonate and phosphinate metabolism; Cyanoamino acid metabolism; Starch and sucrose metabolism; Streptomycin biosynthesis; Polyketide sugar unit biosynthesis; Acarbose and validamycin biosynthesis; Glycerophospholipid metabolism; Glyoxylate and dicarboxylate metabolism; Butanoate metabolism; Riboflavin metabolism; Pantothenate and CoA biosynthesis; Porphyrin metabolism; Terpenoid backbone biosynthesis; Biosynthesis of various antibiotics; Biosynthesis of various plant secondary metabolites
